One subsystem of AGORA2 Helicobacter pylori Puno135, a genome-scale metabolic model of Helicobacter pylori Puno135, version 2.01: 15 reactions and 8 genes.
Reactions are grouped by the subsystem they have in other AGORA2 strains.

1. (S)-2-Aceto-2-hydroxybutanoate isomerase, EC 1.1.1.86, 5.4.99.3
   (S)-2-Aceto-2-hydroxybutanoate <=> (R)-3-Hydroxy-3-methyl-2-oxopentanoate  (cytoplasm)
   Genes: HPPN135_RS01645 or WP_001207782.1 or HPPN135_RS01645 or WP_001207782.1

2. (R)-2,3-Dihydroxy-3-methylpentanoate:NADP+ oxidoreductase, EC 1.1.1.86
   (R)-2,3-Dihydroxy-3-methylpentanoate + Nicotinamide adenine dinucleotide phosphate <=> (R)-3-Hydroxy-3-methyl-2-oxopentanoate + proton + Nicotinamide adenine dinucleotide phosphate - reduced  (cytoplasm)
   Genes: WP_001207782.1 or HPPN135_RS01645 or WP_001207782.1 or HPPN135_RS01645

3. acetolactate synthase, EC 2.2.1.6
   proton + 2 Pyruvate => (S)-2-Acetolactate + Carbon dioxide  (cytoplasm)
   Genes: WP_000750999.1

4. (S)-2-Acetolactate isomerase, EC 5.4.99.3, 1.1.1.86
   (S)-2-Acetolactate <=> 2-Oxo-3-hydroxyisovalerate  (cytoplasm)
   Genes: 1055529.4.332.peg

5. ketol-acid reductoisomerase (2,3-dihydroxy-3-methylbutanoate), EC 1.1.1.86
   (R)-2,3-Dihydroxy-3-methylbutanoate + Nicotinamide adenine dinucleotide phosphate <=> 2-Oxo-3-hydroxyisovalerate + proton + Nicotinamide adenine dinucleotide phosphate - reduced  (cytoplasm)
   Genes: 1055529.4.332.peg

6. ketol-acid reductoisomerase (2,3-dihydroxy-3-methylbutanoate), EC 1.1.1.86
   (R)-2,3-Dihydroxy-3-methylbutanoate + Nicotinamide adenine dinucleotide phosphate <=> (S)-2-Acetolactate + proton + Nicotinamide adenine dinucleotide phosphate - reduced  (cytoplasm)
   Genes: 1055529.4.332.peg

7. pyruvatethiamin diphosphate acetaldehydetransferase, EC 2.2.1.6
   proton + Pyruvate + Thiamine diphosphate => Carbon dioxide + Hydroxy ethyl Thiamin diphosphate  (cytoplasm)
   Genes: WP_000750999.1

8. Isoleucine Transaminase, EC 2.6.1.42
   2-Oxoglutarate + L-isoleucine <=> 3-methyl-2-oxopentanoate + L-glutamate  (cytoplasm)
   Genes: 1055529.4.1478_18.peg

9. 2-oxoisovalerate dehydrogenase (acylating; 3-methyl-2-oxopentanoate), EC 1.2.1.25
   3-methyl-2-oxopentanoate + Coenzyme A + Nicotinamide adenine dinucleotide => 2-methylbutanoyl-CoA(4-) + Carbon dioxide + Nicotinamide adenine dinucleotide - reduced  (cytoplasm)

10. Leucine Transaminase, EC 2.6.1.42, 2.6.1.6, 2.6.1.67
   2-Oxoglutarate + L-leucine <=> 4-methyl-2-oxopentanoate + L-glutamate  (cytoplasm)
   Genes: 1055529.4.1478_18.peg

11. 2-oxoisovalerate dehydrogenase (acylating; 4-methyl-2-oxopentaoate), EC 1.2.1.25
   4-methyl-2-oxopentanoate + Coenzyme A + Nicotinamide adenine dinucleotide <=> Carbon dioxide + Isovaleryl-CoA + Nicotinamide adenine dinucleotide - reduced  (cytoplasm)

12. Valine Transaminase, EC 2.6.1.42, 2.6.1.6
   2-Oxoglutarate + L-valine <=> 3-methyl-2-oxobutanoate + L-glutamate  (cytoplasm)
   Genes: 1055529.4.1478_18.peg

13. ketol-acid reductoisomerase (2-Acetolactate), EC 1.1.1.86
   (S)-2-Aceto-2-hydroxybutanoate + proton + Nicotinamide adenine dinucleotide phosphate - reduced <=> (R)-2,3-Dihydroxy-3-methylpentanoate + Nicotinamide adenine dinucleotide phosphate  (cytoplasm)
   Genes: 1055529.4.332.peg

14. 2-Methylacetyl-CoA thiolase, EC 2.3.1.16
   2-methylacetoacetyl-CoA(4-) + Coenzyme A => Acetyl-CoA + Propanoyl-CoA  (cytoplasm)
   Genes: HPPN135_RS03310

15. 3-oxoacid CoA-transferase (Succinyl-CoA: acetoacetate), EC 2.8.3.5
   Acetoacetate + Succinyl-CoA <=> Acetoacetyl-CoA + Succinate  (cytoplasm)
   Genes: HPPN135_RS03320 or HPPN135_RS03315

Genes: WP_001207782.1, HPPN135_RS01645, WP_000750999.1, 1055529.4.332.peg, 1055529.4.1478_18.peg, HPPN135_RS03310, HPPN135_RS03320, HPPN135_RS03315

Subsystem: Valine, leucine, and isoleucine metabolism